Cardiolipin Biosynthesis CL(i-14:0/i-17:0/i-18:0/23:0) (PW477410)

Organism: Homo sapiens
Category: Metabolic

Summary
Cardiolipin (CL) is an important component of the inner mitochondrial membrane where it constitutes about 20% of the total lipid composition. It is essential for the optimal function of numerous enzymes that are involved in mitochondrial energy metabolism (Wikipedia). Cardiolipin biosynthesis occurs mainly in the mitochondria, but there also exists an alternative synthesis route for CDP-diacylglycerol that takes place in the endoplasmic reticulum. This second route may supplement this pathway. All membrane-localized enzymes are coloured dark green in the image. First, dihydroxyacetone phosphate (or glycerone phosphate) from glycolysis is used by the cytosolic enzyme glycerol-3-phosphate dehydrogenase [NAD(+)] to synthesize sn-glycerol 3-phosphate. Second, the mitochondrial outer membrane enzyme glycerol-3-phosphate acyltransferase esterifies an acyl-group to the sn-1 position of sn-glycerol 3-phosphate to form 1-acyl-sn-glycerol 3-phosphate (lysophosphatidic acid or LPA). Third, the enzyme 1-acyl-sn-glycerol-3-phosphate acyltransferase converts LPA into phosphatidic acid (PA or 1,2-diacyl-sn-glycerol 3-phosphate) by esterifying an acyl-group to the sn-2 position of the glycerol backbone. PA is then transferred to the inner mitochondrial membrane to continue cardiolipin synthesis. Fourth, magnesium-dependent phosphatidate cytidylyltransferase catalyzes the conversion of PA into CDP-diacylglycerol. Fifth, CDP-diacylglycerol--glycerol-3-phosphate 3-phosphatidyltransferase synthesizes phosphatidylglycerophosphate (PGP). Sixth, phosphatidylglycerophosphatase and protein-tyrosine phosphatase dephosphorylates PGP to form phosphatidylglycerol (PG). Last, cardiolipin synthase catalyzes the synthesis of cardiolipin by transferring a phosphatidyl group from a second CDP-diacylglycerol to PG. It requires a divalent metal cation cofactor.

Reactions among these elements
1. Dihydroxyacetone phosphate + NADH => Glycerol 3-phosphate + NAD; enzyme: Glycerol-3-phosphate dehydrogenase [NAD(+)], cytoplasmic (GPD1)
2. Isotetradecanoyl-CoA + Glycerol 3-phosphate => Coenzyme A + LysoPA(i-14:0/0:0); enzyme: Glycerol-3-phosphate acyltransferase (GPAM)
3. LysoPA(i-14:0/0:0) + Isoheptadecanoyl-CoA => PA(i-14:0/i-17:0) + Coenzyme A; enzyme: 1-Acyl-sn-glycerol-3-phosphate acyltransferase epsilon (AGPAT5)
4. Cytidine triphosphate + PA(i-14:0/i-17:0) => Pyrophosphate + CDP-DG(i-14:0/i-17:0); enzyme: Phosphatidate cytidylyltransferase 2 (CDS2)
5. CDP-DG(i-14:0/i-17:0) + Glycerol 3-phosphate => PGP(i-14:0/i-17:0) + Cytidine monophosphate; enzyme: CDP-diacylglycerol--glycerol-3-phosphate 3-phosphatidyltransferase, mitochondrial (PGS1)

Proteins
Glycerol-3-phosphate dehydrogenase [NAD(+)], cytoplasmic (GPD1, P21695); 1-Acyl-sn-glycerol-3-phosphate acyltransferase epsilon (AGPAT5, Q9NUQ2); Phosphatidate cytidylyltransferase 2 (CDS2, O95674); CDP-diacylglycerol--glycerol-3-phosphate 3-phosphatidyltransferase, mitochondrial (PGS1, Q32NB8); Phosphatidylglycerophosphatase and protein-tyrosine phosphatase 1 (PTPMT1, Q8WUK0); Cardiolipin synthase (CRLS1, Q9UJA2); Glycerol-3-phosphate acyltransferase

Genes in the diagram
GPAM

Metabolites
CDP-DG(i-14:0/i-17:0); Coenzyme A; Cytidine monophosphate; Cytidine triphosphate; Dihydroxyacetone phosphate; Glycerol 3-phosphate; Hydrogen Ion; Isoheptadecanoyl-CoA; Isotetradecanoyl-CoA; LysoPA(i-14:0/0:0); NAD; NADH; PA(i-14:0/i-17:0); PG(16:0/16:0); PGP(i-14:0/i-17:0); Phosphate; Pyrophosphate; Water

References
PMID 16678169, PMID 21173190, PMID 22409430, PMID 16460752